NAD metabolism in Staphylococcus aureus M0197
Subsystem of AGORA2 Staphylococcus aureus M0197, a genome-scale metabolic model of Staphylococcus aureus M0197, version 2.01. It holds 10 reactions and 8 genes.

reaction | equation | compartment | EC | gene rule | PMID
NADK: NAD Kinase | ATP + NAD+ -> ADP + H+ + NADP+ | cytosol | 2.7.1.23 | SWY_RS12525 | -
NADK2: NAD kinase (dTTP) | dTTP + NAD+ -> dTDP + H+ + NADP+ | cytosol | 2.7.1.23 | SWY_RS12525 | -
PNP: Purine-Nucleoside Phosphorylase | phosphate + N-Ribosylnicotinamide <-> H+ + Nicotinamide + alpha-D-Ribose 1-phosphate | cytosol | 2.4.2.-, 2.4.2.1 | SWY_RS08380 or SWY_RS04960 | -
NNAM: nicotinamidase | H2O + Nicotinamide -> Nicotinate + Ammonium | cytosol | 3.5.1.19 | SWY_RS17785 | -
NAPRT: NAPRTase | H+ + Nicotinate + 5-Phospho-alpha-D-ribose 1-diphosphate -> Nicotinate D-ribonucleotide + Diphosphate | cytosol | 2.4.2.11 | SWY_RS17745 | -
NNATr: Nicotinate-Nucleotide Adenylyltransferase | ATP + H+ + Nicotinate D-ribonucleotide -> Deamino-NAD+ + Diphosphate | cytosol | 2.7.7.1, 2.7.7.18 | 1157015.3.2364_4.peg | -
NADS1: NAD synthase (nh3) | ATP + Deamino-NAD+ + Ammonium -> AMP + H+ + NAD+ + Diphosphate | cytosol | 6.3.1.5, 6.3.5.1 | 1157015.3.2679.peg | -
NNDMBRT: Nicotinate-nucleotide dimethylbenzimidazole phosphoribosyltransferase | 5,6-Dimethylbenzimidazole + Nicotinate D-ribonucleotide -> N1-(5-Phospho-alpha-D-ribosyl)-5,6-dimethylbenzimidazole + H+ + Nicotinate | cytosol | 2.4.2.21 | - | -
NP1_r: nucleotide phosphatase | H+ + Nicotinate + alpha-D-Ribose 1-phosphate <-> Nicotinate D-ribonucleoside + phosphate | cytosol | 2.4.2.1 | SWY_RS04960 or SWY_RS08380 | -
NT5C: Nicotinate D-Ribonucleotide Phosphohydrolase | H2O + Nicotinate D-ribonucleotide -> Nicotinate D-ribonucleoside + phosphate | cytosol | 3.1.3.-, 3.1.3.5 | SWY_RS07905 | -